Glycerophospholipid metabolism in Bacillus sp. OK048
Subsystem of 1882761.0 (lanl/friendlyNets), a genome-scale metabolic model of Bacillus sp. OK048. It holds 6 reactions and 6 genes.
The model file names no subsystems; reactions are grouped by the subsystem or pathway that their identifiers have in BiGG, VMH, KEGG or MetaCyc, so a group may be only a fragment of its pathway.

- Glycerophosphocholine + H2O -> Choline + H+ + Glycerol-3-phosphate in the cytosol. sn-Glycero-3-phosphocholine glycerophosphohydrolase (EC 3.1.4.2, 3.1.4.46), encoded by SDM89646.1 or SDM92926.1 or SDM13962.1.
- NADP + Glycerol-3-phosphate <-> NADPH + H+ + Glycerone-phosphate in the cytosol. sn-Glycerol-3-phosphate:NADP+ 2-oxidoreductase (EC 1.1.1.94), encoded by SDM45898.1 or SDN93324.1.
- NAD + Glycerol-3-phosphate <-> NADH + H+ + Glycerone-phosphate in the cytosol. sn-Glycerol-3-phosphate:NAD+ 2-oxidoreductase (EC 1.1.1.8, 1.1.1.94), encoded by SDM45898.1 or SDN93324.1.
- FAD + H+ + Glycerol-3-phosphate <-> Glycerone-phosphate + FADH2 in the cytosol. sn-Glycerol-3-phosphate:(acceptor) 2-oxidoreductase (EC 1.1.5.3, 1.1.99.5), encoded by SDM44401.1.
- CTP + Glycerol-3-phosphate -> PPi + CDPglycerol in the cytosol. CTP:sn-glycerol-3-phosphate cytidylyltransferase (EC 2.7.7.39), no gene assigned.
- H2O + Glycerophosphoethanolamine -> Aminoethanol + H+ + Glycerol-3-phosphate in the cytosol. sn-Glycero-3-phosphoethanolamine glycerophosphohydrolase (EC 3.1.4.2, 3.1.4.46), encoded by SDM89646.1 or SDM92926.1 or SDM13962.1.

Genes: SDM45898.1, SDN93324.1, SDM89646.1, SDM92926.1, SDM13962.1, SDM44401.1